Organism: Bos taurus
Category: Metabolic
Propagated by homology from PW023213

Summary
A triglyceride (TG, triacylglycerol, TAG, or triacylglyceride) is an ester derived from glycerol and three fatty acids. Triglycerides are the main constituents of body fat in humans and other animals, as well as vegetable fat. They are also present in the blood to enable the bidirectional transference of adipose fat and blood glucose from the liver, and are a major component of human skin oils. (Wikipedia) De novo biosynthesis of triglycerides is also known as the phosphatidic acid pathway, and it is mainly associated with the liver and adipose tissue. All membrane-localized enzymes are coloured dark green in the image. First, dihydroxyacetone phosphate (or glycerone phosphate) from glycolysis is used by the cytosolic enzyme glycerol-3-phosphate dehydrogenase [NAD(+)] to synthesize sn-glycerol 3-phosphate. Second, the mitochondrial outer membrane enzyme glycerol-3-phosphate acyltransferase esterifies an acyl-group to the sn-1 position of sn-glycerol 3-phosphate to form 1-acyl-sn-glycerol 3-phosphate (lysophosphatidic acid or LPA). The next three steps are localized to the endoplasmic reticulum membrane. The enzyme 1-acyl-sn-glycerol-3-phosphate acyltransferase converts LPA into phosphatidic acid (1,2-diacyl-sn-glycerol 3-phosphate) by esterifying an acyl-group to the sn-2 position of the glycerol backbone. Next, magnesium-dependent phosphatidate phosphatase catalyzes the conversion of phosphatidic acid into diacylglycerol. Last, the enzyme diacylglycerol O-acyltransferase synthesizes triacylglycerol from diacylglycerol and a fatty acyl-CoA.

Proteins
Glycerol-3-phosphate dehydrogenase [NAD(+)], cytoplasmic (GPD1, Q5EA88)

Metabolites
Coenzyme A; DG(18:1(9Z)/22:1(13Z)/0:0); Dihydroxyacetone phosphate; Erucoyl-CoA; Glycerol 3-phosphate; Hydrogen Ion; LysoPA(18:1(9Z)/0:0); NAD; NADH; Oleoyl-CoA; PA(18:1(9Z)/22:1(13Z)); Phosphate; TG(18:1(9Z)/22:1(13Z)/18:3(6Z,9Z,12Z)); Water; γ-Linolenoyl-CoA

Reactions among these elements
1. Dihydroxyacetone phosphate + NADH => Glycerol 3-phosphate + NAD; catalysed by Glycerol-3-phosphate dehydrogenase [NAD(+)], cytoplasmic (GPD1)
2. Oleoyl-CoA + Glycerol 3-phosphate => Coenzyme A + LysoPA(18:1(9Z)/0:0); catalysed by Glycerol-3-phosphate acyltransferase (GNPAT), glycerol-3-phosphate acyltransferase
3. LysoPA(18:1(9Z)/0:0) + Erucoyl-CoA => Coenzyme A + PA(18:1(9Z)/22:1(13Z)); catalysed by 1-Acyl-sn-glycerol-3-phosphate acyltransferase (AGPAT1)
4. PA(18:1(9Z)/22:1(13Z)) + Water => DG(18:1(9Z)/22:1(13Z)/0:0) + Phosphate; catalysed by Phosphatidate phosphatase
5. DG(18:1(9Z)/22:1(13Z)/0:0) + γ-Linolenoyl-CoA => TG(18:1(9Z)/22:1(13Z)/18:3(6Z,9Z,12Z)) + Coenzyme A; catalysed by Diacylglycerol O-acyltransferase

Pathway: De Novo Triacylglycerol Biosynthesis TG(18:1(9Z)/22:1(13Z)/18:3(6Z,9Z,12Z)) (PW156802)